1496.2549.PATRIC.KEGGprot.bhi (csbl/cdifficile_diet_interactions): Nitrogen metabolism
Organism: an organism or community that the file does not name
7 reactions and 18 genes.
The model file names no subsystems; reactions are grouped by the subsystem or pathway that their identifiers have in BiGG, VMH, KEGG or MetaCyc, so a group may be only a fragment of its pathway.
The model names genes by KEGG entries, such as cdf:CD630_35880. These are probably homologs, not this organism's own genes.

reaction | equation | compartment | EC | gene rule | PMID
rxn01016_c: ATP:carbamate phosphotransferase | Carbamate + ATP ⇌ ADP + Carbamoylphosphate | cytosol | 2.7.2.2 | cdf:CD630_35880 or ctc:CTC_01706 or haxi:HAALTHF_04080n or cdc:CD196_3382 or cdf:CD630_35890 or cdc:CD196_3383 | -
rxn00388_c: Nitrile aminohydrolase | R-CN + 2 H2O ⇌ Carboxylic acid + NH3 | cytosol | 3.5.5.1, 3.5.5.2, 3.5.5.5 | cdc:CD196_2686 or lrs:PX52LOC_04805 | -
rxn06874_c: reduced ferredoxin:dinitrogen oxidoreductase (ATP-hydrolysing) | N2 + 16 H2O + 16 ATP + 8 Reducedferredoxin ⇌ H2 + 16 ADP + 16 Phosphate + 2 NH3 + 6 H+ + 8 Oxidizedferredoxin | cytosol | 1.18.6.1 | mzi:HWN40_01995 or metf:CFE53_03355 | -
rxn32447_c: Ferredoxin--Nitrite Reductase | 7 H+ + Nitrite + 6 Reducedferredoxin ⇌ 2 H2O + NH3 + 6 Oxidizedferredoxin | cytosol | 1.7.7.1 | cdf:CD630_24310 | -
rxn14250_c: ethylnitronate:oxygen 2-oxidoreductase (nitrite-forming) | Ethylnitronate + O2 + H+ + FMNH2 ⇌ H2O + FMN + Acetaldehyde + Nitrite | cytosol | 1.13.12.16 | amij:EQM06_11510 or pdc:CDIF630_02349 | -
rxn14028_c: ammonium-hydroxide:NADP+ oxidoreductase | Nitrite + 3 NADH + 4 H+ → NH4OH + H2O + 3 NAD | cytosol | 1.7.1.4 | fva:FV113G1_06790 or cbj:H04402_01403 or ctc:CTC_02521 or cia:BEN51_09555 | -
rxn27936_c: Hydroxylamine Reductase (Nadh) | Hydroxylamine + NADH + 2 H+ → H2O + NAD + NH3 | cytosol | 1.7.1.10, 1.7.99.1 | cdc:CD196_2031 | -

Genes: cdf:CD630_35880, ctc:CTC_01706, haxi:HAALTHF_04080n, cdc:CD196_3382, cdf:CD630_35890, cdc:CD196_3383, cdc:CD196_2686, lrs:PX52LOC_04805, fva:FV113G1_06790, cbj:H04402_01403, ctc:CTC_02521, cia:BEN51_09555, cdf:CD630_24310, mzi:HWN40_01995, metf:CFE53_03355, amij:EQM06_11510, pdc:CDIF630_02349, cdc:CD196_2031